P3_G9 (Mvgnu/glyclact): Iron uptake and metabolism
Organism: an organism or community that the file does not name
9 reactions and 5 genes.
The model file names no subsystems; reactions are grouped by the subsystem or pathway that their identifiers have in BiGG, VMH, KEGG or MetaCyc, so a group may be only a fragment of its pathway.

reaction | equation | compartment | EC | gene rule | PMID
L Aspartate 3 hydroxylase | 2-Oxoglutarate + L-Aspartate + O2 → Erythro 3 HydroxyL aspartate + CO2 + Succinate | cytosol | - | - | -
Ferribactin synthase  P putida specific | L-2,4-Diaminobutanoate + Erythro 3 HydroxyL aspartate + L-Aspartate + Glycine + N5 hydroxyL ornithine + Ornithine + L-Serine + H+ → Ferribactin Pputida KT2440 specific + 6 H2O | cytosol | - | FAFGDGMC_06066 | -
Iron transport from ferric dicitrate via ABC system  periplasm | ATP [cytosol] + Fe(III)dicitrate [periplasm] + H2O [cytosol] → ADP [cytosol] + Fe(III)dicitrate [cytosol] + H+ [cytosol] + Phosphate [cytosol] | several | - | FAFGDGMC_05188 | -
Ferric dicitrate reductase  fmn | 2 Fe(III)dicitrate + Reduced FMN → 4 Citrate + 2 Fe2+ + FMN C17H19N4O9P + 2 H+ | cytosol | - | - | -
L ornithine 5 monooxygenase | NADH + O2 + Ornithine → H2O + N5 hydroxyL ornithine + NAD+ | cytosol | - | - | -
Pyoverdine maduration I | Ferribactin Pputida KT2440 specific → Pyoverdine precursor I | periplasm | - | FAFGDGMC_05501 | -
Pyoverdine maduration 2 | Pyoverdine precursor I → Pyoverdine P putida specific | periplasm | - | FAFGDGMC_01655 | -
Pyoverdine export system | ATP [cytosol] + H2O [cytosol] + Pyoverdine P putida specific [periplasm] → ADP [cytosol] + H+ [cytosol] + Phosphate [cytosol] + Pyoverdine P putida specific [extracellular space] | several | - | FAFGDGMC_03412 | -
Ferripyoverdine complex formation  P putida KT2440 specific | Iron (Fe3+) + Pyoverdine P putida specific ⇌ Ferrypyoverdine P putida KT2440 specific | extracellular space | - | none (spontaneous) | -

Genes: FAFGDGMC_06066, FAFGDGMC_05188, FAFGDGMC_03412, FAFGDGMC_05501, FAFGDGMC_01655